Reactions with no subsystem in Phaeodactylum tricornutum (part 3 of 8)
Subsystem of 16bestgem Phaeodactylum tricornutum, a genome-scale metabolic model of Phaeodactylum tricornutum. It holds 1006 reactions and 2234 genes.

- a [DNA]-3'-hydroxyl + a 5'-phospho-[DNA] + ADP -> a deoxyribonucleic acid + AMP + phosphate in the cytosol. RXN-15712, encoded by (PHATRDRAFT_43559) or (PHATRDRAFT_48778 and PHATRDRAFT_47422 and PHATRDRAFT_bd252 and PHATRDRAFT_bd313) or (PHATR_51005) or (PHATR_10585) or (PHATRDRAFT_11363) or (PHATRDRAFT_47094) or (PHATRDRAFT_5889).
- a [DNA]-3'-hydroxyl + a 5'-phospho-[DNA] + GTP -> a deoxyribonucleic acid + GMP + diphosphate in the cytosol. RXN-15713, encoded by (PHATR_10585) or (PHATRDRAFT_43559) or (PHATR_51005) or (PHATRDRAFT_11363) or (PHATRDRAFT_5889) or (PHATRDRAFT_48778 and PHATRDRAFT_47422 and PHATRDRAFT_bd252 and PHATRDRAFT_bd313) or (PHATRDRAFT_47094).
- a ring-opened 7-methylguanine in DNA + H2O -> 2,6-diamino-4-hydroxy-5-(N-methyl)formamidopyrimidine + a 5'-phospho-[DNA] + a [DNA]-nucleotide-3'-phosphate + 4-oxo-2-pentenal + 2 H+ in the cytosol. 2,6-diamino-4-hydroxy-5(N-methyl)formamidopyrimidine-DNA glycosylase, encoded by (PHATRDRAFT_44981) or (PHATRDRAFT_33660) or (PHATRDRAFT_48620).
- cis-stilbene oxide + H2O -> (1R,2R)-1,2-diphenylethane-1,2-diol in the cytosol. cis-stilbene-oxide hydrolase, encoded by PHATRDRAFT_42481.
- a peptide with an N-terminal Xaa-L-proline + H2O -> a proteinogenic amino acid + a peptide with an N-terminal L-proline + H+ in the cytosol. 3.4.11.1-RXN, encoded by (PHATRDRAFT_45792) or (PHATRDRAFT_17885) or (PHATRDRAFT_11174) or (PHATRDRAFT_44868 and PHATRDRAFT_1884) or (PHATRDRAFT_1884) or (PHATRDRAFT_44868) or (PHATRDRAFT_49170 and PHATRDRAFT_45561 and PHATRDRAFT_35419).
- L-ornithine + a 2-oxo carboxylate <-> a proteinogenic amino acid + L-glutamate-5-semialdehyde in the cytosol. ornithine aminotransferase, encoded by (PHATRDRAFT_27726) or (PHATRDRAFT_50577).
- a peptide with an N-terminal L-proline + H2O -> L-proline + a peptide in the cytosol. Pro-X aminopeptidase, encoded by (PHATRDRAFT_47448) or (PHATRDRAFT_39438).
- a peptide with an N-terminal L-methionine + H2O -> L-methionine + a peptide in the cytosol. L-methionine aminopeptidase, encoded by (PHATRDRAFT_17304) or (PHATRDRAFT_24514) or (PHATRDRAFT_bd561) or (PHATRDRAFT_12595) or (PHATRDRAFT_29217).
- a peptide with an N-terminal D-amino acid + H2O -> a peptide + a D-amino acid in the cytosol. D-aminopeptidase, encoded by PHATRDRAFT_43101.
- a D-amino acid + H2O + dioxygen -> a 2-oxo carboxylate + ammonium + hydrogen peroxide in the cytosol. D-amino-acid oxidase, encoded by PHATRDRAFT_43271.
- a (2S)-2-hydroxycarboxylate + NAD+ <-> a 2-oxo carboxylate + NADH + H+ in the cytosol. RXN-13927, encoded by PHATRDRAFT_54834.
- a peptide with an N-terminal L-alanine + H2O -> L-alanine + a peptide in the cytosol. 3.4.11.2-RXN, encoded by (PHATRDRAFT_29309) or (PHATRDRAFT_29758).
- a peptide with an N-terminal L-aspartate + H2O -> L-aspartate + a peptide in the cytosol. 3.4.21.92-RXN, encoded by (PHATRDRAFT_20708) or (PHATRDRAFT_27719) or (PHATRDRAFT_54992) or (PHATRDRAFT_27719 and PHATRDRAFT_20708).
- L-aspartate + acetyl-CoA -> N-acetyl-L-aspartate + coenzyme A + H+ in the cytosol. Acetyl-CoA:L-aspartate N-acetyltransferase, encoded by PHATRDRAFT_49417.
- N-acetyl-L-aspartate + H2O -> L-aspartate + acetate in the cytosol. N-Acetyl-L-aspartate amidohydrolase, encoded by PHATR_44003.
- a peptide with an N-terminal Xaa-L-proline + H2O -> a proteinogenic amino acid + a peptide with an N-terminal L-proline + H+ in the cytosol. 3.4.11.1-RXN, encoded by (PHATRDRAFT_45792) or (PHATRDRAFT_17885) or (PHATRDRAFT_11174).
- a dipetide with an N-terminal L-aspartate + H2O -> L-aspartate + a proteinogenic amino acid in the cytosol. PepE gene product (Salmonella typhimurium), encoded by PHATRDRAFT_37460.
- a dipeptide with a C-terminal L-proline + H2O -> a proteinogenic amino acid + L-proline in the cytosol. X-Pro dipeptidase, encoded by (PHATRDRAFT_29983) or (PHATRDRAFT_8747).
- a dipeptidyl-peptidase I substrate + H2O -> a dipeptide + a peptide + 2 H+ in the cytosol. DAP I, encoded by (PHATRDRAFT_24161) or (PHATRDRAFT_50463) or (PHATRDRAFT_24120) or (PHATRDRAFT_29983).
- a tripeptidyl-peptidase II substrate + H2O -> 2 H+ + a tripeptide + a peptide in the cytosol. TPP, encoded by (PHATRDRAFT_23830) or (PHATRDRAFT_26948).
- a dipeptidyl-peptidase II substrate + H2O -> a dipeptide + a peptide + 2 H+ in the cytosol. dipeptidyl carboxypeptidase, encoded by (PHATRDRAFT_50463) or (PHATRDRAFT_49316) or (PHATRDRAFT_24161) or (PHATRDRAFT_24120) or (PHATRDRAFT_29983).
- a dipeptidyl-peptidase III substrate + H2O -> a peptide + a dipeptide + 2 H+ in the cytosol. dipeptidyl carboxypeptidase, encoded by (PHATRDRAFT_29983) or (PHATRDRAFT_50463) or (PHATRDRAFT_24161) or (PHATRDRAFT_24120).
- a dipeptidyl-peptidase IV substrate + H2O -> a dipeptide + a peptide + 2 H+ in the cytosol. DPP IV/CD26, encoded by (PHATRDRAFT_50463) or (PHATRDRAFT_24120) or (PHATRDRAFT_24161) or (PHATRDRAFT_29983).
- a tripeptidyl-peptidase I substrate + H2O -> a peptide + 2 H+ + a tripeptide in the cytosol. TPP, encoded by (PHATRDRAFT_26948) or (PHATRDRAFT_bd276).
- H2O + a peptidyl-dipeptidase Dcp substrate -> a peptide + a dipeptide in the cytosol. dipeptidyl carboxypeptidase, encoded by PHATRDRAFT_48190.
- a lysosomal Pro-Xaa carboxypeptidase substrate + H2O -> a peptide with a C-terminal L-proline + a proteinogenic amino acid in the cytosol. PCP, encoded by (PHATRDRAFT_16711) or (PHATRDRAFT_11894).
- a carboxypeptidase C substrate + H2O -> a peptide + a proteinogenic amino acid in the cytosol. 3.4.11.1-RXN, encoded by (PHATRDRAFT_11204) or (PHATR_18551) or (PHATRDRAFT_22901) or (PHATRDRAFT_16850 and PHATRDRAFT_45960).
- a [peptide]-with a C-terminal L-arginine + H2O -> a peptide + L-arginine in the cytosol. CPM, encoded by (PHATRDRAFT_1391) or (PHATRDRAFT_49083 and PHATRDRAFT_bd1524) or (PHATRDRAFT_35763) or (PHATRDRAFT_16850 and PHATRDRAFT_45960) or (PHATRDRAFT_33867) or (PHATRDRAFT_47504).
- a carboxypeptidase Taq substrate + H2O -> a proteinogenic amino acid + a peptide in the cytosol. 3.4.11.1-RXN, encoded by PHATRDRAFT_45064.
- a [protein] with C-terminal α-L-glutamate + H2O -> a peptide + L-glutamate in the cytosol. Folatepolyglutamate(n), encoded by (PHATRDRAFT_15341) or (PHATRDRAFT_45524) or (PHATRDRAFT_35463) or (PHATRDRAFT_12379 and PHATRDRAFT_31436 and PHATRDRAFT_31437 and PHATRDRAFT_22819) or (PHATRDRAFT_bd223 and PHATRDRAFT_16632).
- a cathepsin X substrate + H2O -> a peptide + an L-amino acid in the cytosol. 3.4.21.92-RXN, encoded by (PHATRDRAFT_46063) or (PHATRDRAFT_4936 and PHATRDRAFT_9664 and PHATRDRAFT_4741 and PHATRDRAFT_43432) or (PHATR_13333) or (PHATRDRAFT_50321) or (PHATRDRAFT_25433) or (PHATRDRAFT_4741) or (PHATRDRAFT_4936).
- H2O + type-1 transmembrane proteins -> cleaved type-1 transmembrane proteins in the cytosol. rhomboid protease, encoded by (PHATRDRAFT_35318) or (PHATRDRAFT_45986).
- a chymotrypsin C substrate + H2O -> a peptide + a peptide in the cytosol. 3.4.21.92-RXN, encoded by PHATRDRAFT_49602.
- a trypsin substrate + H2O -> a peptide + a peptide in the cytosol. 3.4.21.92-RXN, encoded by PHATRDRAFT_7679 and PHATRDRAFT_40462 and PHATRDRAFT_54319.
- complement factor B + H2O -> complement factor Ba + complement factor Bb in the cytosol. C3 proactivator convertase, encoded by PHATRDRAFT_45961.
- a peptide with a leader sequence + H2O -> a peptide + a leader sequence in the cytosol. signal peptidase 12 kDa subunit, encoded by (PHATRDRAFT_9241) or (PHATRDRAFT_51280) or (PHATRDRAFT_30092) or (PHATRDRAFT_47594) or (PHATRDRAFT_15399) or (PHATRDRAFT_13921) or (PHATR_18533) or (PHATRDRAFT_10934) or (PHATRDRAFT_42643).
- a calpain-2 substrate + H2O -> 2 a peptide + 2 H+ in the cytosol. calcium-activated neutral protease II, encoded by PHATRDRAFT_45234.
- a caspase-8 substrate + H2O -> a peptide with a C-terminal L-aspartate + a peptide + 2 H+ in the cytosol. 3.4.22.61-RXN, encoded by PHATR_10479.
- H2O + a small ubiquitin-like modifier (SUMO) propeptide -> a mature small ubiquitin-like modifier (SUMO) peptide in the cytosol. Smt3-protein conjugate proteinase, encoded by (PHATRDRAFT_44664) or (PHATRDRAFT_44818) or (PHATRDRAFT_522) or (PHATR_43922) or (PHATRDRAFT_49765) or (PHATRDRAFT_12589) or (PHATRDRAFT_12589 and PHATRDRAFT_8876) or (PHATRDRAFT_49507).
- an insulysin substrate + H2O -> 2 a peptide + 2 H+ in the cytosol. IDE, encoded by (PHATRDRAFT_47929) or (PHATRDRAFT_50598) or (PHATRDRAFT_267) or (PHATRDRAFT_18335).
- a mitochondrial preprotein including a mitochondrial targeting sequence + H2O -> an MPP-processed mitochondrial protein + a peptide in the cytosol. MPP, encoded by (PHATRDRAFT_15689) or (PHATRDRAFT_47690 and PHATRDRAFT_51286 and PHATRDRAFT_50424) or (PHATRDRAFT_20787) or (PHATRDRAFT_23687) or (PHATRDRAFT_44297).
- an MPP-processed mitochondrial protein + H2O -> an octapeptide + a fully-processed mitochondrial protein in the cytosol. MIP, encoded by (PHATRDRAFT_24006) or (PHATRDRAFT_46122).
- big endothelin + H2O -> endothelin 1 + a peptide in the cytosol. ECE-1, encoded by (PHATR_10187) or (PHATRDRAFT_49707).
- H2O + an N-formyl-L-methionylaminoacyl-tRNA -> a L-methionylaminoacyl-tRNA + formate in the cytosol. N-formyl-L-methionylaminoacyl-tRNA amidohydrolase, encoded by PHATRDRAFT_6914.
- a [protein]-N4-(N-acetyl-β-D-glucosaminyl)-L-asparagine + H2O -> N-acetyl-β-glucosaminylamine + a [protein]-L-aspartate + H+ in the cytosol. Jack-bean glycopeptidase, encoded by (PHATRDRAFT_46280) or (PHATRDRAFT_50113) or (PHATR_46652).
- a [protein] N-terminal-formyl-L-methionine + H2O -> an N-terminal L-methionyl-[protein] + formate in the cytosol. Formyl-L-methionyl peptide amidohydrolase, encoded by PHATRDRAFT_6914.
- a nitrile + 2 H2O -> a carboxylate + ammonium in the cytosol. 3.5.5.1-RXN, encoded by (PHATRDRAFT_15536) or (PHATRDRAFT_21369).
- P1,P4-bis(5'-guanosyl) tetraphosphate + H2O -> GTP + GMP + 2 H+ in the cytosol. P1,P4-Bis(5'-nucleosyl)-tetraphosphate nucleotidohydrolase, encoded by (PHATRDRAFT_19761) or (PHATR_10458).
- H2O + P1,P4-bis(5'-adenosyl) tetraphosphate -> 2 H+ + 2 ADP in the cytosol. P1,P4-Bis(5'-nucleosyl)-tetraphosphate nucleotidebisphosphohydrolase, encoded by (PHATRDRAFT_47351 and PHATRDRAFT_43482) or (PHATRDRAFT_43482) or (PHATRDRAFT_47351).
- H2O + a pyrophosphate-containing inositol phosphate -> phosphate + a myo-inositol-polyphosphate in the cytosol. DIPP, encoded by (PHATRDRAFT_47297) or (PHATRDRAFT_49038).
- a phospholipid [extracellular] + ATP [cytosol] + H2O [cytosol] -> a phospholipid [cytosol] + ADP [cytosol] + phosphate [cytosol] + H+ [cytosol]. ATP phosphohydrolase (phospholipid-flipping), encoded by (PHATRDRAFT_40163) or (PHATRDRAFT_49134) or (PHATRDRAFT_52368) or (PHATRDRAFT_bd977 and PHATRDRAFT_51018).
- an oligopeptide [extracellular] + H2O [cytosol] + ATP [cytosol] -> ADP [cytosol] + H+ [cytosol] + an oligopeptide [cytosol] + phosphate [cytosol]. Dipeptide transport via ABC system (ala-asp), encoded by PHATRDRAFT_20026.
- an oligopeptide + H2O -> 2 a peptide in the cytosol. 68000-M signalpeptide hydrolase, encoded by (PHATRDRAFT_46543) or (PHATRDRAFT_24161).
- H2O + an oligopeptide -> 2 a peptide in the cytosol. 68000-M signalpeptide hydrolase, encoded by (PHATRDRAFT_8670 and PHATRDRAFT_48190) or (PHATRDRAFT_8670) or (PHATRDRAFT_48190).
- ATP [cytosol] + H2O [cytosol] + Mn2+ [extracellular] -> ADP [cytosol] + phosphate [cytosol] + H+ [cytosol] + Mn2+ [cytosol]. Manganese-ABC transport, encoded by PHATRDRAFT_53964.
- ATP [cytosol] + guanine [cytosol] + H2O [cytosol] -> ADP [cytosol] + guanine [extracellular] + phosphate [cytosol] + H+ [cytosol]. ATP phosphohydrolase (guanine-importing), encoded by PHATRDRAFT_49726.
- an antigen peptide [cytosol] + H2O [cytosol] + ATP [cytosol] -> an antigen peptide [extracellular] + phosphate [cytosol] + ADP [cytosol] + H+ [cytosol]. ATP phosphohydrolase (peptide-exporting), encoded by (PHATRDRAFT_11674) or (PHATRDRAFT_20026).
- H+ [cytosol] + ATP [cytosol] + H2O [cytosol] -> 2 H+ [extracellular] + ADP [cytosol] + phosphate [cytosol]. ATPase, cytosolic, encoded by (PHATRDRAFT_29711) or (PHATRDRAFT_11649) or (PHATR_21030) or (PHATR_44050) or (PHATRDRAFT_55482) or (PHATRDRAFT_16442 and PHATRDRAFT_21882 and PHATRDRAFT_29011) or (PHATRDRAFT_55200) or (PHATRDRAFT_12452) or (PHATRDRAFT_24978) or (PHATRDRAFT_27923) or (PHATRDRAFT_28794).
- 2 K+ [extracellular] + 3 Na+ [cytosol] + H2O [cytosol] + ATP [cytosol] -> phosphate [cytosol] + ADP [cytosol] + H+ [cytosol] + 2 K+ [cytosol] + 3 Na+ [extracellular]. ATP phosphohydrolase (Na+/K+-exchanging), encoded by PHATRDRAFT_47908.
- a microtubule + ATP + H2O -> an α/β tubulin heterodimer + ADP + phosphate + H+ in the cytosol. ATP phosphohydrolase (protein-secreting), encoded by (PHATRDRAFT_3686) or (PHATRDRAFT_2208) or (PHATRDRAFT_9005).
- 4-nitrophenyl phosphate + H2O -> 4-nitrophenol + phosphate + H+ in the cytosol. phosphatase, encoded by (PHATRDRAFT_bd1186) or (PHATRDRAFT_1048).
- D-dopachrome + H+ -> 5,6-dihydroxyindole + CO2 in the cytosol. D-dopachrome carboxy-lyase, encoded by (PHATRDRAFT_49660) or (PHATRDRAFT_8755).
- 1-aminocyclopropane-1-carboxylate + H2O -> ammonium + 2-oxobutanoate in the cytosol. 1-Aminocyclopropane-1-carboxylate endolyase (deaminating), encoded by PHATR_33458.
- a ribonucleoside 5'-monophosphate + H2O -> a ribonucleoside + phosphate in the cytosol. 5'-Nucleotidase or metallophosphoesterase, encoded by PHATR_44174.
- a protein with incorrect disulfide bonds -> a protein with correct disulfide bonds in the cytosol. Protein disulfide isomerase, encoded by (PHATRDRAFT_43106 and PHATRDRAFT_14990) or (PHATRDRAFT_27039) or (PHATRDRAFT_2808) or (PHATRDRAFT_43223) or (PHATRDRAFT_30638) or (PHATRDRAFT_50425) or (PHATRDRAFT_45226) or (PHATRDRAFT_44590) or (PHATRDRAFT_51837) or (PHATRDRAFT_18096 and PHATRDRAFT_18036) or (PHATRDRAFT_9171) or (PHATRDRAFT_47306).
- a double stranded DNA + ATP -> a negatively supercoiled DNA + ADP + phosphate in the cytosol. type II DNA topoisomerase VI subunit, encoded by (PHATRDRAFT_47417) or (PHATRDRAFT_13581) or (PHATR_13384) or (PHATRDRAFT_8810) or (PHATRDRAFT_24838) or (PHATR_33633) or (PHATRDRAFT_38840) or (PHATRDRAFT_52174) or (PHATRDRAFT_1241) or (PHATRDRAFT_21316) or (PHATRDRAFT_9860) or (PHATRDRAFT_14607) or (PHATRDRAFT_36531).
- a negatively supercoiled DNA -> a relaxed DNA in the cytosol. DNA topoisomerase, encoded by (PHATRDRAFT_47365) or (PHATRDRAFT_9860) or (PHATRDRAFT_47417) or (PHATR_13384) or (PHATRDRAFT_1241) or (PHATRDRAFT_8810) or (PHATRDRAFT_36531) or (PHATRDRAFT_24838) or (PHATRDRAFT_21316) or (PHATRDRAFT_13581) or (PHATRDRAFT_38840) or (PHATRDRAFT_52174).
- ATP + detyrosinated α-tubulin + L-tyrosine -> tyrosinated α-tubulin + ADP + phosphate + H+ in the cytosol. TTL, encoded by (PHATRDRAFT_46493) or (PHATRDRAFT_42893) or (PHATRDRAFT_34966) or (PHATRDRAFT_42815).
- L-glutamine + an L-aspartyl-[tRNAAsn] + ATP + H2O -> H+ + L-glutamate + an L-asparaginyl-[tRNAAsn] + phosphate + ADP in the cytosol. Asn-tRNAAsn:L-glutamine amido-ligase (ADP-forming), encoded by (PHATRDRAFT_11126) or (PHATRDRAFT_19191) or (PHATRDRAFT_13890) or (PHATRDRAFT_23862).
- an L-asparaginyl-[tRNAAsn] + H2O -> L-asparagine + tRNAAsn + H+ in the cytosol. L-asparaginyl-tRNAasn hydrolase, encoded by (PHATRDRAFT_12985) or (PHATRDRAFT_43368) or (PHATRDRAFT_42910) or (PHATRDRAFT_13158) or (PHATRDRAFT_47316 and PHATRDRAFT_11259).
- L-glutamine + an L-glutamyl-[tRNAGln] + ATP + H2O -> ADP + L-glutamate + an L-glutaminyl-[tRNAGln] + phosphate + H+ in the cytosol. 6.3.5.7-RXN, encoded by (PHATRDRAFT_11126) or (PHATRDRAFT_19191) or (PHATRDRAFT_13890) or (PHATRDRAFT_23862).
- ATP [cytosol] + phosphate [extracellular] + H2O [cytosol] -> ADP [cytosol] + 2 phosphate [cytosol] + H+ [cytosol]. Orthophosphate-ABC transport, encoded by PHATRDRAFT_bd462 and PHATRDRAFT_17265 and PHATRDRAFT_bd1277.
- H2O + acetylcholine -> H+ + acetate + choline in the cytosol. Acetylcholine aectylhydrolase, encoded by PHATR_44208.
- an N-acylated peptide + H2O -> an N-acylated amino acid + a peptide in the cytosol. N-acylpeptide hydrolase, encoded by PHATRDRAFT_13777.
- 1-palmitoylglycerone 3-phosphate + NADPH + H+ -> 1-palmitoyl-sn-glycerol 3-phosphate + NADP+ in the cytosol. 1-Palmitoylglycerol-3-phosphate:NADP+ oxidoreductase, encoded by PHATR_36881.
- a 3-acylpyruvate + H2O -> a carboxylate + pyruvate + H+ in the cytosol. 3-acylpyruvate acylhydrolase, encoded by PHATRDRAFT_23168.
- ATP -> cyclic-AMP + diphosphate in the cytosol. ATP pyrophosphate-lyase (cyclizing), encoded by (PHATRDRAFT_52368) or (PHATRDRAFT_14924) or (PHATRDRAFT_43378) or (PHATRDRAFT_bd1623 and PHATRDRAFT_45310 and PHATRDRAFT_50497 and PHATRDRAFT_bd1619 and PHATRDRAFT_40689 and PHATRDRAFT_48350 and PHATRDRAFT_48345 and PHATRDRAFT_bd1640 and PHATRDRAFT_bd1631 and PHATRDRAFT_38549 and PHATRDRAFT_48354 and PHATRDRAFT_49555 and PHATRDRAFT_bd1656 and PHATRDRAFT_36270 and PHATRDRAFT_bd1635 and PHATRDRAFT_bd1284 and PHATRDRAFT_4823 and PHATRDRAFT_bd1265 and PHATRDRAFT_bd1624 and PHATRDRAFT_48375 and PHATRDRAFT_47709 and PHATRDRAFT_bd1636 and PHATR_43826 and PHATRDRAFT_50428 and PHATRDRAFT_48678) or (PHATRDRAFT_45310 and PHATRDRAFT_48678 and PHATRDRAFT_4823) or (PHATR_33131) or (PHATR_10479) or (PHATRDRAFT_bd977 and PHATRDRAFT_51018) or (PHATRDRAFT_39392).
- cyclic-AMP + H2O -> H+ + AMP in the cytosol. Adenosine 3',5'-phosphate 5'-nucleotidohydrolase, encoded by (PHATRDRAFT_44387) or (PHATRDRAFT_50191) or (PHATRDRAFT_bd1656).
- adenosine 5'-phosphosulfate + H2O -> 2 H+ + sulfate + AMP in the cytosol. Adenylylsulfate sulfohydrolase, encoded by (PHATR_10458) or (PHATRDRAFT_16130 and PHATRDRAFT_14064) or (PHATRDRAFT_34920) or (PHATRDRAFT_16130).
- an ADP-sugar + H2O -> AMP + an α-D-aldose 1-phosphate + 2 H+ in the cytosol. ADPglucose sugarphosphohydrolase, encoded by PHATRDRAFT_38085.
- a phosphate monoester + H2O -> an alcohol + phosphate in the cytosol. phosphodiesterase/alkaline phosphatase, encoded by (PHATRDRAFT_48026 and PHATRDRAFT_bd1186) or (PHATRDRAFT_45959 and PHATRDRAFT_45757 and PHATRDRAFT_45174 and PHATRDRAFT_48970) or (PHATRDRAFT_49678) or (PHATRDRAFT_39432) or (PHATRDRAFT_41894 and PHATR_13322) or (PHATRDRAFT_48970) or (PHATRDRAFT_45757 and PHATRDRAFT_45174) or (PHATRDRAFT_45959) or (PHATRDRAFT_32057) or (PHATRDRAFT_bd1820 and PHATRDRAFT_49717 and PHATRDRAFT_47141 and PHATRDRAFT_18893) or (PHATRDRAFT_47612).
- H2O + an α-L-fucoside -> an alcohol + L-fucopyranose in the cytosol. alpha-L-fucosidase, encoded by PHATRDRAFT_49660.
- a monocarboxylic acid amide + H2O -> a monocarboxylate + ammonium in the cytosol. Acylamide amidohydrolase AmiE, encoded by (PHATR_46782) or (PHATRDRAFT_44534) or (PHATRDRAFT_bd1626) or (PHATRDRAFT_54969 and PHATRDRAFT_45451).
- an aliphatic amine + H2O + dioxygen -> an aldehyde + ammonium + hydrogen peroxide in the cytosol. Aliphatic-amine oxidase, encoded by (PHATRDRAFT_47887) or (PHATRDRAFT_17914) or (PHATRDRAFT_54119) or (PHATRDRAFT_12808).
- an N-acylated aliphatic-L-amino acid + H2O -> a carboxylate + an aliphatic L-amino acid in the cytosol. Acylase I, encoded by (PHATRDRAFT_15083) or (PHATRDRAFT_22418).
- H2O + an N-modified aminoacyl-[tRNA] -> an uncharged tRNA + an N-modified amino acid + H+ in the cytosol. N-substituted aminoacyl transfer RNA hydrolase, encoded by (PHATRDRAFT_12985) or (PHATRDRAFT_43368) or (PHATRDRAFT_42910) or (PHATRDRAFT_13158) or (PHATRDRAFT_47316 and PHATRDRAFT_11259).
- ATP + 2 H2O -> AMP + 2 phosphate + 2 H+ in the cytosol. ATP diphosphohydrolase, encoded by (PHATRDRAFT_14301) or (PHATRDRAFT_45377) or (PHATRDRAFT_44968 and PHATRDRAFT_bd1628) or (PHATRDRAFT_bd1628) or (PHATRDRAFT_44968).
- a phenyl acetate + H2O -> a phenol + acetate + H+ in the cytosol. A-esterase, encoded by PHATRDRAFT_44479.
- an N-acyl-L-aspartate + H2O -> L-aspartate + a carboxylate in the cytosol. N-acetylaspartate amidohydrolase, encoded by PHATR_44003.
- biotin amide + H2O -> biotin + ammonium in the cytosol. Biotin-amide amidohydrolase, encoded by PHATRDRAFT_21543.
- ATP + biotin + apo-[propionyl-CoA:carbon-dioxide ligase (ADP-forming)] -> AMP + diphosphate + [propionyl-CoA:carbon-dioxide ligase (ADP-forming)] in the cytosol. biotin-[propionyl-CoA-carboxylase (ATP-hydrolysing)] ligase, encoded by PHATRDRAFT_14915.
- a [3-methylcrotonoyl-CoA-carboxylase]-L-lysine + biotin + ATP -> AMP + H+ + a [methylcrotonoyl-CoA carboxylase]-biotin-N6-L-lysine + diphosphate in the cytosol. Biotin:apo-[3-methylcrotonoyl-CoA:carbon-dioxide ligase, encoded by PHATRDRAFT_14915.
- an apo-[methylmalonyl-CoA:pyruvate carboxytransferase] + biotin + ATP -> a holo-[methylmalonyl-CoA:pyruvate carboxytransferase] + diphosphate + AMP in the cytosol. biotin-[methylmalonyl-CoA-carboxyltransferase] ligase, encoded by PHATRDRAFT_14915.
- P1,P3-bis(5'-adenosyl) triphosphate + H2O -> 2 H+ + AMP + ADP in the cytosol. P1,P3-Bis(5'-adenosyl) triphosphate adenylohydrolase, encoded by (PHATRDRAFT_21369) or (PHATR_10458).
- 2 ATP + 2 cob(II)inamide + a [reduced flavoprotein] -> 2 adenosylcobinamide + 2 triphosphate + an [oxidized flavoprotein] + 2 H+ in the cytosol. ATP:cobinamide Cobeta-adenosyltransferase, encoded by PHATRDRAFT_45992.
- a secondary alcohol + NADP+ <-> a ketone + NADPH + H+ in the cytosol. ALR3, encoded by (PHATRDRAFT_44630) or (PHATRDRAFT_45918) or (PHATRDRAFT_11192 and PHATRDRAFT_47583) or (PHATRDRAFT_16295).
- palmitoyl-CoA + L-carnitine <-> O-palmitoyl-L-carnitine + coenzyme A in the cytosol. Palmitoyl-CoA:L-carnitine O-palmitoyltransferase, encoded by PHATRDRAFT_11084.
- S-adenosyl-L-methionine + carnosine -> H+ + S-adenosyl-L-homocysteine + anserine in the cytosol. S-Adenosyl-L-methionine:carnosine N-methyltransferase, encoded by PHATRDRAFT_33692.
- S-adenosyl-L-methionine + a catechol -> a guaiacol + S-adenosyl-L-homocysteine + H+ in the cytosol. COMT I, encoded by (PHATRDRAFT_22166 and PHATRDRAFT_52343 and PHATRDRAFT_38445 and PHATRDRAFT_26405) or (PHATRDRAFT_9546).
- CDP-glycerol + H2O -> 2 H+ + sn-glycerol 3-phosphate + CMP in the cytosol. CDPglycerol phosphoglycerohydrolase, encoded by PHATRDRAFT_9280.
- sn-glycerol 3-phosphate + ubiquinone-8 -> ubiquinol-8 + glycerone phosphate in the cytosol. glycerol-3-phosphate dehydrogenase (ubiquinone-8), encoded by (PHATRDRAFT_1129) or (PHATR_36821) or (PHATRDRAFT_41947).
- D-sedoheptulose 1-phosphate <-> glycerone phosphate + D-erythrose in the cytosol. fructose-bisphosphate aldolase, encoded by (PHATRDRAFT_29014) or (PHATRDRAFT_51073) or (PHATRDRAFT_51289) or (PHATRDRAFT_42484) or (PHATRDRAFT_56481) or (PHATRDRAFT_48170 and PHATRDRAFT_25974) or (PHATRDRAFT_42447) or (PHATRDRAFT_22993) or (PHATRDRAFT_bd825 and PHATRDRAFT_bd375) or (PHATRDRAFT_bd375 and PHATRDRAFT_29014 and PHATRDRAFT_bd825 and PHATRDRAFT_22993) or (PHATR_13235).
- menaquinone-9 + sn-glycerol 3-phosphate -> menaquinol-9 + glycerone phosphate in the cytosol. RXN-21405, encoded by (PHATRDRAFT_1129) or (PHATR_36821) or (PHATRDRAFT_41947).
- ubiquinone-6 + sn-glycerol 3-phosphate -> ubiquinol-6 + glycerone phosphate in the cytosol. sn-glycerol 3-phosphate:ubiquinone oxidoreductase, encoded by (PHATRDRAFT_1129) or (PHATR_36821) or (PHATRDRAFT_41947).
- a chalcone <-> a flavanone in the cytosol. flavanone lyase (decyclizing), encoded by (PHATRDRAFT_48084 and PHATRDRAFT_42953 and PHATRDRAFT_46131) or (PHATRDRAFT_37171) or (PHATRDRAFT_48449).
- an acylcholine + H2O -> choline + a carboxylate + H+ in the cytosol. BtChoEase, encoded by (PHATRDRAFT_48664) or (PHATR_44208).
- trans-cinnamoyl-CoA + NADPH + H+ -> cinnamaldehyde + coenzyme A + NADP+ in the cytosol. cinnamaldehyde:NADP+ oxidoreductase (CoA-cinnamoylating), encoded by PHATRDRAFT_31257 and PHATRDRAFT_50500.
- NADP+ + cinnamyl alcohol <-> cinnamaldehyde + NADPH + H+ in the cytosol. cinnamyl-alcohol:NADP+ oxidoreductase, encoded by PHATRDRAFT_30246.
- 2 coenzyme A + NADP+ <-> CoA-disulfide + NADPH + H+ in the cytosol. CoA:NAD+ oxidoreductase, encoded by PHATRDRAFT_49040.
- a ribonucleoside 2',3'-cyclic phosphate + H2O -> a ribonucleoside 3'-phosphate + H+ in the cytosol. 2',3 '-cyclic AMP phosphodiesterase, encoded by PHATRDRAFT_9280.
- a ribonucleoside 3'-phosphate + H2O -> a ribonucleoside + phosphate in the cytosol. 3'-mononucleotidase, encoded by PHATRDRAFT_31948.
- D-glutamate -> 5-oxo-D-proline + H2O in the cytosol. D-Glutamate hydro-lyase (cyclizing), encoded by PHATRDRAFT_13975.
- a D-threo-aldose + NAD+ <-> a (2S,3R)-aldono-1,5-lactone + NADH + H+ in the cytosol. (2S,3R)-aldose dehydrogenase, encoded by (PHATRDRAFT_17335) or (PHATR_46702 and PHATRDRAFT_38927).
- D-xylopyranose + NADP+ <-> D-xylono-1,5-lactone + NADPH + H+ in the cytosol. D-xylose:NADP+ 1-oxidoreductase, encoded by (PHATRDRAFT_25422) or (PHATRDRAFT_35638) or (PHATRDRAFT_54499).
- H2O + D-cysteine -> hydrogen sulfide + ammonium + pyruvate in the cytosol. D-Cysteine sulfide-lyase (deaminating), encoded by (PHATRDRAFT_49325) or (PHATRDRAFT_3183) or (PHATR_33458).
- (2E,4Z)-deca-2,4-dienoyl-CoA + NADPH + H+ -> (2E)-dec-2-enoyl-CoA + NADP+ in the cytosol. peroxisomal 2,4-dienoyl-CoA reductase, encoded by (PHATRDRAFT_31367) or (PHATRDRAFT_11319) or (PHATRDRAFT_12303) or (PHATRDRAFT_37372).
- 5,6-dihydrouracil + NAD+ <-> uracil + NADH + H+ in the cytosol. 5,6-Dihydrouracil:NAD+ oxidoreductase, encoded by (PHATR_33267) or (PHATR_33427).
- D-serine -> pyruvate + ammonium in the cytosol. D-serine ammonia-lyase, encoded by PHATRDRAFT_13987.
- a polyphosphate + H2O <-> an oligophosphate in the cytosol. endopolyphosphatase, encoded by PHATRDRAFT_47297.
- H2O + N-formyl-L-methionine -> L-methionine + formate in the cytosol. formylmethionine deformylase, encoded by PHATRDRAFT_6914.
- a 5-L-glutamyl-[peptide] + an amino acid -> an α-(5-L-glutamyl)-amino acid + a peptide + 2 H+ in the cytosol. (5-L-glutamyl)-peptide:amino-acid 5-glutamyltransferase, encoded by (PHATRDRAFT_19513) or (PHATRDRAFT_44775).
- α-D-glucose 6-phosphate <-> β-D-glucose 6-phosphate in the cytosol. alpha-D-Glucose 6-phosphate ketol-isomerase, encoded by (PHATRDRAFT_17895) or (PHATRDRAFT_39942).
- β-D-glucose 6-phosphate -> 1D-myo-inositol 3-monophosphate in the cytosol. 1D-myo-inositol-3-phosphate lyase (isomerizing), encoded by (PHATRDRAFT_6934) or (PHATRDRAFT_45120).
- a β-D-glucosyl-N-acylsphingosine + H2O -> a sphingosine ceramide + D-glucopyranose in the cytosol. D-Glucosyl-N-acylsphingosine glucohydrolase, encoded by PHATRDRAFT_54536.
- a sphingosine ceramide + dioxygen + 2 a ferrocytochrome b5 + 2 H+ -> a (4E,8E)-sphinga-4,8-dienine ceramide + 2 a ferricytochrome b5 + 2 H2O in the cytosol. RXN-16374, encoded by (PHATRDRAFT_44622 and PHATRDRAFT_55137) or (PHATRDRAFT_35395).
- NADH + 2 a ferricytochrome b5 -> 2 a ferrocytochrome b5 + NAD+ + H+ in the cytosol. NADH 5alpha-reductase, encoded by (PHATRDRAFT_29660 and PHATRDRAFT_29658) or (PHATRDRAFT_45124) or (PHATRDRAFT_54983) or (PHATRDRAFT_16195 and PHATRDRAFT_6435) or (PHATRDRAFT_9283) or (PHATRDRAFT_16490) or (PHATRDRAFT_29309).
- an acyl-CoA + 2 a ferrocytochrome b5 + dioxygen + 2 H+ -> an (11Z)-enoyl-CoA + 2 a ferricytochrome b5 + 2 H2O in the cytosol. Cro-PG, encoded by (PHATRDRAFT_22510) or (PHATRDRAFT_16195 and PHATRDRAFT_6435).
- a Δ7-sterol + dioxygen + 2 a ferrocytochrome b5 + 2 H+ <-> a Δ5,7-sterol + 2 H2O + 2 a ferricytochrome b5 in the cytosol. RXN-16378, encoded by (PHATRDRAFT_14208) or (PHATRDRAFT_37371) or (PHATRDRAFT_45494).
- a [glycerolipid]-adrenate + dioxygen + 2 a ferrocytochrome b5 + 2 H+ -> a [glycerolipid]-(4Z,7Z,10Z,13Z,16Z)-docosapentaenoate + 2 a ferricytochrome b5 + 2 H2O in the cytosol. RXN-16111, encoded by (PHATR_46830 and PHATRDRAFT_22459) or (PHATRDRAFT_22510).
- glycerol 1-phosphate + H2O -> glycerol + phosphate in the cytosol. alpha-glycerol phosphatase, encoded by PHATRDRAFT_48026 and PHATRDRAFT_bd1186.
- XMP + ammonia + ATP -> GMP + AMP + diphosphate + H+ in the cytosol. Xanthosine-5'-phosphate:ammonia ligase (AMP-forming), encoded by PHATRDRAFT_27735.
- GDP + H2O -> H+ + GMP + phosphate in the cytosol. GDP phosphohydrolase, encoded by (PHATRDRAFT_14301) or (PHATRDRAFT_45377).
- GTP -> cyclic-GMP + diphosphate in the cytosol. GTP pyrophosphate-lyase (cyclizing), encoded by (PHATRDRAFT_bd1623 and PHATRDRAFT_45310 and PHATRDRAFT_50497 and PHATRDRAFT_bd1619 and PHATRDRAFT_40689 and PHATRDRAFT_48350 and PHATRDRAFT_48345 and PHATRDRAFT_bd1640 and PHATRDRAFT_bd1631 and PHATRDRAFT_38549 and PHATRDRAFT_48354 and PHATRDRAFT_49555 and PHATRDRAFT_bd1656 and PHATRDRAFT_36270 and PHATRDRAFT_bd1635 and PHATRDRAFT_bd1284 and PHATRDRAFT_4823 and PHATRDRAFT_bd1265 and PHATRDRAFT_bd1624 and PHATRDRAFT_48375 and PHATRDRAFT_47709 and PHATRDRAFT_bd1636 and PHATR_43826 and PHATRDRAFT_50428 and PHATRDRAFT_48678) or (PHATRDRAFT_bd977 and PHATRDRAFT_51018) or (PHATRDRAFT_bd1162 and PHATRDRAFT_45714).
- cyclic-GMP + H2O -> H+ + GMP in the cytosol. Guanosine 3',5'-cyclic phosphate 5'-nucleotidohydrolase, encoded by (PHATRDRAFT_47457) or (PHATRDRAFT_5702) or (PHATRDRAFT_44387).
- a D-hexose + ATP -> D-hexose 6-phosphate + ADP + H+ in the cytosol. glucokinase, encoded by (PHATRDRAFT_48173) or (PHATRDRAFT_48774) or (PHATRDRAFT_30262) or (PHATRDRAFT_35002).
- L-homoserine -> 2-oxobutanoate + ammonium in the cytosol. cystathionine gamma-lyase, encoded by (PHATRDRAFT_14962) or (PHATRDRAFT_34119) or (PHATRDRAFT_15917).
- 5-hydroxy-L-lysine + GTP <-> H+ + (5R)-5-phosphooxy-L-lysine + GDP in the cytosol. GTP:5-hydroxy-L-lysine O-phosphotransferase, encoded by PHATRDRAFT_47420.
- (5R)-5-phosphooxy-L-lysine + H2O <-> (S)-2-amino-6-oxohexanoate + ammonium + phosphate in the cytosol. (5R)-5-phosphonooxy-L-lysine phosphate-lyase (deaminating; (S)-2-amino-6-oxohexanoate-forming), encoded by PHATR_52110.
- 3-methylbutanoyl-CoA + an [apo BCAA dehydrogenase E2 protein] N6-dihydrolipoyl-L-lysine <-> a [apo BCAA dehydrogenase E2 protein] N6-S-[3-methylbutanoyl]dihydrolipoyl-L-lysine + coenzyme A in the cytosol. dihydrolipoyllysine-residue (3-methylbutanoyl)transferase, encoded by PHATRDRAFT_54219.
- a kanamycin + ATP -> a kanamycin 3'-phosphate + ADP + H+ in the cytosol. ATP:kanamycin 3'-O-phosphotransferase, encoded by (PHATRDRAFT_47420) or (PHATRDRAFT_44815).
- L-iditol + NAD+ <-> keto-L-sorbose + NADH + H+ in the cytosol. L-iditol:NAD+ 2-oxidoreductase, encoded by PHATRDRAFT_12757.
- a protein with a basic C-terminal amino-acid + H2O -> a basic amino acid + a peptide in the cytosol. CPN, encoded by PHATRDRAFT_48985.
- (2S)-2-methylbutanoyl-CoA + an [apo BCAA dehydrogenase E2 protein] N6-dihydrolipoyl-L-lysine <-> an [apo BCAA dehydrogenase E2 protein] N6-S-[2-methylbutanoyl]dihydrolipoyl-L-lysine + coenzyme A in the cytosol. dihydrolipoyllysine-residue (2-methylbutanoyl)transferase, encoded by PHATRDRAFT_54219.
- (3S)-3-methyl-2-oxopentanoate + a [BCAA dehydrogenase E2 protein] N6-lipoyl-L-lysine + H+ <-> an [apo BCAA dehydrogenase E2 protein] N6-S-[2-methylbutanoyl]dihydrolipoyl-L-lysine + CO2 in the cytosol. 3-methyl-2-oxobutanoate dehydrogenase [(S)-2-methylbutanoyl-transferring), encoded by (PHATRDRAFT_11021) or (PHATRDRAFT_9476).
- an N10-formyltetrahydrofolate + an L-methionyl-[initiator tRNAMet] -> a tetrahydrofolate + an N-formyl-L-methionyl-[initiator tRNAmet] + H+ in the cytosol. 10-formyltetrahydrofolate:L-methionyl-tRNA N-formyltransferase, encoded by PHATRDRAFT_14917.
- an oxidized hemoprotein + NADPH + H+ -> a reduced hemoprotein + NADP+ in the cytosol. nadph-cytochrome P450 reductase, encoded by (PHATRDRAFT_9283) or (PHATRDRAFT_7755) or (PHATRDRAFT_34301) or (PHATRDRAFT_16195 and PHATRDRAFT_6435) or (PHATRDRAFT_44955) or (PHATRDRAFT_43649) or (PHATRDRAFT_51114 and PHATR_10306 and PHATRDRAFT_21608) or (PHATRDRAFT_12416) or (PHATRDRAFT_45758).